A KEGG organism pathway
Organism: Fulvivirga maritima (Prokaryotes > Bacteria > Bacteroidota > Fulvivirga) (part 4 of 7)
The steps and any description are KEGG's general ones. This genome's genes are matched to them by orthology.

[Reaction sequence 52]
8) N-(L-Arginino)succinate <=> L-Arginine + Fumarate. N-(L-Arginino)succinate <=> Fumarate + L-Arginine (R01086, EC 4.3.2.1). Catalysed by argininosuccinate lyase: argH (LVD15_14525).

[Reaction sequence 53 (genes listed for only part of it)]
1) Phenylacetic acid <=> Phenylacetyl-CoA. ATP + Phenylacetic acid + CoA <=> AMP + Diphosphate + Phenylacetyl-CoA (R02539, EC 6.2.1.30). Catalysed by phenylacetate-CoA ligase: LVD15_10690.
2) Phenylacetyl-CoA <=> 2-(1,2-Epoxy-1,2-dihydrophenyl)acetyl-CoA. Phenylacetyl-CoA + Oxygen + NADPH + H+ <=> 2-(1,2-Epoxy-1,2-dihydrophenyl)acetyl-CoA + H2O + NADP+ (R09838, EC 1.14.13.149). Catalysed by ring-1,2-phenylacetyl-CoA epoxidase subunit PaaA: paaA (LVD15_14625); ring-1,2-phenylacetyl-CoA epoxidase subunit PaaB: LVD15_14620; ring-1,2-phenylacetyl-CoA epoxidase subunit PaaC: paaC (LVD15_14615); ring-1,2-phenylacetyl-CoA epoxidase subunit PaaD: paaJ (LVD15_14610); ring-1,2-phenylacetyl-CoA epoxidase subunit PaaE: LVD15_14410.
3) 2-(1,2-Epoxy-1,2-dihydrophenyl)acetyl-CoA <=> 2-Oxepin-2(3H)-ylideneacetyl-CoA (R09837, EC 5.3.3.18). Catalysed by 2-(1,2-epoxy-1,2-dihydrophenyl)acetyl-CoA isomerase: LVD15_11165.
4) 2-Oxepin-2(3H)-ylideneacetyl-CoA <=> 3-Oxo-5,6-dehydrosuberyl-CoA semialdehyde. Reaction R09836. No gene is listed for this step.
5) 3-Oxo-5,6-dehydrosuberyl-CoA semialdehyde <=> 3-Oxo-5,6-dehydrosuberyl-CoA. Reaction R09820. No gene is listed for this step.
6) 3-Oxo-5,6-dehydrosuberyl-CoA <=> 5-Carboxy-2-pentenoyl-CoA. 3-Oxo-5,6-dehydrosuberyl-CoA + CoA <=> 5-Carboxy-2-pentenoyl-CoA + Acetyl-CoA (R09839, EC 2.3.1.223). Catalysed by 2-(1,2-epoxy-1,2-dihydrophenyl)acetyl-CoA isomerase: LVD15_11165.
7) 5-Carboxy-2-pentenoyl-CoA <=> (3S)-3-Hydroxyadipyl-CoA. 5-Carboxy-2-pentenoyl-CoA + H2O <=> (3S)-3-Hydroxyadipyl-CoA (R06942, EC 4.2.1.17). Catalysed by enoyl-CoA hydratase: LVD15_13070.
8) (3S)-3-Hydroxyadipyl-CoA <=> 3-Oxoadipyl-CoA. (3S)-3-Hydroxyadipyl-CoA + NAD+ <=> 3-Oxoadipyl-CoA + NADH + H+ (R06941, EC 1.1.1.157). Catalysed by 3-hydroxybutyryl-CoA dehydrogenase: LVD15_05330, LVD15_05815, LVD15_19930.
9) 3-Oxoadipyl-CoA <=> Succinyl-CoA. Succinyl-CoA + Acetyl-CoA <=> CoA + 3-Oxoadipyl-CoA (R00829, EC 2.3.1.16). Catalysed by acetyl-CoA acyltransferase: LVD15_06720, LVD15_17050.

[Reaction sequence 54 (genes listed for only part of it)]
1) Phosphoenolpyruvate + D-Erythrose 4-phosphate <=> 2-Dehydro-3-deoxy-D-arabino-heptonate 7-phosphate. Phosphoenolpyruvate + D-Erythrose 4-phosphate + H2O <=> 2-Dehydro-3-deoxy-D-arabino-heptonate 7-phosphate + Orthophosphate (R01826, EC 2.5.1.54). Catalysed by 3-deoxy-7-phosphoheptulonate synthase: LVD15_13930, aroF (LVD15_25810), aroF (LVD15_25820).
2) 2-Dehydro-3-deoxy-D-arabino-heptonate 7-phosphate <=> 3-Dehydroquinate. 2-Dehydro-3-deoxy-D-arabino-heptonate 7-phosphate <=> 3-Dehydroquinate + Orthophosphate (R03083, EC 4.2.3.4). Catalysed by 3-dehydroquinate synthase: aroB (LVD15_12730).
3) 3-Dehydroquinate <=> 3-Dehydroshikimate. 3-Dehydroquinate <=> 3-Dehydroshikimate + H2O (R03084, EC 4.2.1.10). Catalysed by 3-dehydroquinate dehydratase II: aroQ (LVD15_11580).
4) 3-Dehydroshikimate <=> Shikimate. Reaction R02413. No gene is listed for this step.
5) Shikimate <=> Shikimate 3-phosphate. ATP + Shikimate <=> ADP + Shikimate 3-phosphate (R02412, EC 2.7.1.71). Catalysed by shikimate kinase: LVD15_04695.
6) Shikimate 3-phosphate <=> 5-O-(1-Carboxyvinyl)-3-phosphoshikimate. Phosphoenolpyruvate + Shikimate 3-phosphate <=> Orthophosphate + 5-O-(1-Carboxyvinyl)-3-phosphoshikimate (R03460, EC 2.5.1.19). Catalysed by 3-phosphoshikimate 1-carboxyvinyltransferase: LVD15_12720.
7) 5-O-(1-Carboxyvinyl)-3-phosphoshikimate <=> Chorismate. 5-O-(1-Carboxyvinyl)-3-phosphoshikimate <=> Chorismate + Orthophosphate (R01714, EC 4.2.3.5). Catalysed by chorismate synthase: aroC (LVD15_09000).

[Reaction sequence 55 (genes listed for only part of it)]
1) Sulfur-carrier protein <=> Adenylyl-[sulfur-carrier protein]. Reaction R07459. No gene is listed for this step.
2) Adenylyl-[sulfur-carrier protein] <=> Thiocarboxy-[sulfur-carrier protein]. Reaction R07461. No gene is listed for this step.
3) New starting compound: L-Tyrosine <=> Iminoglycine. L-Tyrosine + S-Adenosyl-L-methionine + Reduced acceptor <=> Iminoglycine + 4-Cresol + 5'-Deoxyadenosine + L-Methionine + Acceptor (R10246, EC 4.1.99.19). Catalysed by 2-iminoacetate synthase: thiH (LVD15_17525).
4) 1-Deoxy-D-xylulose 5-phosphate + Iminoglycine + Thiocarboxy-[sulfur-carrier protein] <=> 2-[(2R,5Z)-2-Carboxy-4-methylthiazol-5(2H)-ylidene]ethyl phosphate. 1-Deoxy-D-xylulose 5-phosphate + Iminoglycine + Thiocarboxy-[sulfur-carrier protein] <=> 2-[(2R,5Z)-2-Carboxy-4-methylthiazol-5(2H)-ylidene]ethyl phosphate + Sulfur-carrier protein + 2 H2O (R10247, EC 2.8.1.10). Catalysed by thiazole synthase: LVD15_17520.
5) 2-[(2R,5Z)-2-Carboxy-4-methylthiazol-5(2H)-ylidene]ethyl phosphate <=> 2-(2-Carboxy-4-methylthiazol-5-yl)ethyl phosphate. Reaction R09977. No gene is listed for this step.
6) New starting compound: Aminoimidazole ribotide <=> 4-Amino-2-methyl-5-(phosphooxymethyl)pyrimidine. Aminoimidazole ribotide + S-Adenosyl-L-methionine <=> 4-Amino-2-methyl-5-(phosphooxymethyl)pyrimidine + 5'-Deoxyadenosine + L-Methionine + Formate + CO (R03472, EC 4.1.99.17). Catalysed by phosphomethylpyrimidine synthase: thiC (LVD15_17505).
7) 4-Amino-2-methyl-5-(phosphooxymethyl)pyrimidine <=> 4-Amino-5-hydroxymethyl-2-methylpyrimidine diphosphate. Reaction R04509 (thiD), as in step 3 of reaction sequence 34.
8) 4-Amino-5-hydroxymethyl-2-methylpyrimidine diphosphate + 2-(2-Carboxy-4-methylthiazol-5-yl)ethyl phosphate <=> Thiamin monophosphate. 4-Amino-5-hydroxymethyl-2-methylpyrimidine diphosphate + 2-(2-Carboxy-4-methylthiazol-5-yl)ethyl phosphate <=> Thiamin monophosphate + Diphosphate + CO2 (R10712, EC 2.5.1.3). Catalysed by thiamine-phosphate pyrophosphorylase: LVD15_17510, LVD15_17515, thiE.
9) Thiamin monophosphate <=> Thiamin diphosphate. ATP + Thiamin monophosphate <=> ADP + Thiamin diphosphate (R00617, EC 2.7.4.16). Catalysed by thiamine-monophosphate kinase: thiL (LVD15_01330).

[Reaction sequence 56]
1) L-Glutamine <=> Carbamoyl phosphate. 2 ATP + L-Glutamine + HCO3- + H2O <=> 2 ADP + Orthophosphate + L-Glutamate + Carbamoyl phosphate (R00575, EC 6.3.5.5). Catalysed by carbamoyl-phosphate synthase large subunit: carB (LVD15_05225); carbamoyl-phosphate synthase small subunit: carA (LVD15_10840).
2) Carbamoyl phosphate <=> N-Carbamoyl-L-aspartate. Carbamoyl phosphate + L-Aspartate <=> Orthophosphate + N-Carbamoyl-L-aspartate (R01397, EC 2.1.3.2). Catalysed by aspartate carbamoyltransferase catalytic subunit: LVD15_16005.
3) N-Carbamoyl-L-aspartate <=> (S)-Dihydroorotate. (S)-Dihydroorotate + H2O <=> N-Carbamoyl-L-aspartate (R01993, EC 3.5.2.3). Catalysed by dihydroorotase: LVD15_14355.
4) (S)-Dihydroorotate <=> Orotate. (S)-Dihydroorotate + Quinone <=> Orotate + Hydroquinone (R01868, EC 1.3.5.2). Catalysed by dihydroorotate dehydrogenase: LVD15_11595.
5) Orotate + 5-Phospho-alpha-D-ribose 1-diphosphate <=> Orotidine 5'-phosphate. Orotidine 5'-phosphate + Diphosphate <=> Orotate + 5-Phospho-alpha-D-ribose 1-diphosphate (R01870, EC 2.4.2.10). Catalysed by orotate phosphoribosyltransferase: pyrE (LVD15_02250).
6) Orotidine 5'-phosphate <=> UMP. Orotidine 5'-phosphate <=> UMP + CO2 (R00965, EC 4.1.1.23). Catalysed by orotidine-5'-phosphate decarboxylase: pyrF (LVD15_11610).

[Reaction sequence 57 (genes listed for only part of it)]
1) L-Tryptophan <=> L-Formylkynurenine. L-Tryptophan + Oxygen <=> L-Formylkynurenine (R00678, EC 1.13.11.11). Catalysed by tryptophan 2,3-dioxygenase: LVD15_16345.
2) L-Formylkynurenine <=> L-Kynurenine. Reaction R01959. No gene is listed for this step.
3) L-Kynurenine <=> 3-Hydroxy-L-kynurenine. L-Kynurenine + Oxygen + NADPH + H+ <=> 3-Hydroxy-L-kynurenine + NADP+ + H2O (R01960, EC 1.14.13.9). Catalysed by kynurenine 3-monooxygenase: LVD15_09870.
4) 3-Hydroxy-L-kynurenine <=> 3-Hydroxyanthranilate. Reaction R02668. No gene is listed for this step.
5) 3-Hydroxyanthranilate <=> 2-Amino-3-carboxymuconate semialdehyde. 3-Hydroxyanthranilate + Oxygen <=> 2-Amino-3-carboxymuconate semialdehyde (R02665, EC 1.13.11.6). Catalysed by 3-hydroxyanthranilate 3,4-dioxygenase: LVD15_09885.
6) 2-Amino-3-carboxymuconate semialdehyde <=> Quinolinate. Quinolinate + H2O <=> 2-Amino-3-carboxymuconate semialdehyde (R04293). Non-enzymatic.
7) Quinolinate <=> Nicotinate D-ribonucleotide. Reaction R03348 (nadC), as in step 3 of reaction sequence 20.
8) Nicotinate D-ribonucleotide <=> Deamino-NAD+. Reaction R03005 (LVD15_10465), as in step 4 of reaction sequence 20.
9) Deamino-NAD+ <=> NAD+. Reaction R00257 (nadE), as in step 5 of reaction sequence 20.

[Reaction sequence 58 (genes listed for only part of it)]
1) GTP <=> Formamidopyrimidine nucleoside triphosphate. Reaction R00428 (folE), as in step 1 of reaction sequence 2.
2) Formamidopyrimidine nucleoside triphosphate <=> 2,5-Diaminopyrimidine nucleoside triphosphate. Reaction R05046 (folE), as in step 2 of reaction sequence 2.
3) 2,5-Diaminopyrimidine nucleoside triphosphate <=> 2,5-Diamino-6-(5'-triphosphoryl-3',4'-trihydroxy-2'-oxopentyl)-amino-4-oxopyrimidine. Reaction R05048 (folE), as in step 3 of reaction sequence 2.
4) 2,5-Diamino-6-(5'-triphosphoryl-3',4'-trihydroxy-2'-oxopentyl)-amino-4-oxopyrimidine <=> 7,8-Dihydroneopterin 3'-triphosphate. Reaction R04639 (folE), as in step 4 of reaction sequence 2.
5) 7,8-Dihydroneopterin 3'-triphosphate <=> 6-Carboxy-5,6,7,8-tetrahydropterin. 7,8-Dihydroneopterin 3'-triphosphate + H2O <=> 6-Carboxy-5,6,7,8-tetrahydropterin + Acetaldehyde + Triphosphate (R09959, EC 4.1.2.50). Catalysed by 6-pyruvoyltetrahydropterin/6-carboxytetrahydropterin synthase: LVD15_01180, LVD15_25295.
6) 6-Carboxy-5,6,7,8-tetrahydropterin <=> 7-Carboxy-7-carbaguanine. 6-Carboxy-5,6,7,8-tetrahydropterin <=> 7-Carboxy-7-carbaguanine + Ammonia (R10002, EC 4.3.99.3). Catalysed by 7-carboxy-7-deazaguanine synthase: LVD15_17160.
7) 7-Carboxy-7-carbaguanine <=> 7-Cyano-7-carbaguanine. Reaction R09978. No gene is listed for this step.
8) 7-Cyano-7-carbaguanine <=> 7-Aminomethyl-7-carbaguanine. Reaction R07605. No gene is listed for this step.

[Reaction sequence 59 (genes listed for only part of it)]
1) L-Tryptophan <=> L-Formylkynurenine. Reaction R00678 (LVD15_16345), as in step 1 of reaction sequence 57.
2) L-Formylkynurenine <=> L-Kynurenine. Reaction R01959. No gene is listed for this step.
3) L-Kynurenine <=> 3-Hydroxy-L-kynurenine. Reaction R01960 (LVD15_09870), as in step 3 of reaction sequence 57.
4) 3-Hydroxy-L-kynurenine <=> 3-Hydroxyanthranilate. Reaction R02668. No gene is listed for this step.
5) 3-Hydroxyanthranilate <=> 2-Amino-3-carboxymuconate semialdehyde. Reaction R02665 (LVD15_09885), as in step 5 of reaction sequence 57.
6) 2-Amino-3-carboxymuconate semialdehyde <=> 2-Aminomuconate semialdehyde. 2-Amino-3-carboxymuconate semialdehyde <=> 2-Aminomuconate semialdehyde + CO2 (R04323, EC 4.1.1.45). Catalysed by aminocarboxymuconate-semialdehyde decarboxylase: LVD15_25690.
7) 2-Aminomuconate semialdehyde <=> 2-Aminomuconate. 2-Aminomuconate semialdehyde + NAD+ + H2O <=> 2-Aminomuconate + H+ + NADH (R03889, EC 1.2.1.32). Catalysed by aminomuconate-semialdehyde/2-hydroxymuconate-6-semialdehyde dehydrogenase: LVD15_09895.

[Reaction sequence 60 (genes listed for only part of it)]
1) AMP <=> IMP. Reaction R00181. No gene is listed for this step.
2) IMP <=> Inosine. IMP + H2O <=> Inosine + Orthophosphate (R01126, EC 3.1.3.5). Catalysed by 5'-nucleotidase: LVD15_21365; 5'/3'-nucleotidase: surE; 5'-nucleotidase / UDP-sugar diphosphatase: LVD15_01555.
3) From the substrate of step 1: AMP <=> Adenosine. AMP + H2O <=> Adenosine + Orthophosphate (R00183, EC 3.1.3.5). Catalysed by 5'-nucleotidase: LVD15_21365; 5'/3'-nucleotidase: surE; 5'-nucleotidase / UDP-sugar diphosphatase: LVD15_01555.
4) Adenosine <=> Inosine. Reaction R01560. No gene is listed for this step.
5) Inosine <=> Hypoxanthine. Inosine + Orthophosphate <=> Hypoxanthine + alpha-D-Ribose 1-phosphate (R01863, EC 2.4.2.1). Catalysed by purine-nucleoside phosphorylase: LVD15_08630.
6) Hypoxanthine <=> Xanthine. Hypoxanthine + NAD+ + H2O <=> Xanthine + NADH + H+ (R01768, EC 1.17.1.4). Catalysed by xanthine dehydrogenase YagR molybdenum-binding subunit: LVD15_15435; xanthine dehydrogenase YagS FAD-binding subunit: LVD15_15430; xanthine dehydrogenase YagT iron-sulfur-binding subunit: LVD15_15425.
7) Xanthine <=> Urate. Reaction R02103 (LVD15_15435, LVD15_15430, LVD15_15425), as in step 4 of reaction sequence 33.

[Reaction sequence 61 (genes listed for only part of it)]
1) D-Glucuronate <=> D-Fructuronate (R01482, EC 5.3.1.12). Catalysed by glucuronate isomerase: uxaC.
2) D-Fructuronate <=> D-Mannonate. Reaction R02454. No gene is listed for this step.
3) D-Mannonate <=> 2-Dehydro-3-deoxy-D-gluconate. D-Mannonate <=> 2-Dehydro-3-deoxy-D-gluconate + H2O (R05606, EC 4.2.1.8). Catalysed by mannonate dehydratase: uxuA (LVD15_02765).
4) 2-Dehydro-3-deoxy-D-gluconate <=> 2-Dehydro-3-deoxy-6-phospho-D-gluconate. Reaction R01541 (LVD15_01700), as in step 4 of reaction sequence 23.
5) 2-Dehydro-3-deoxy-6-phospho-D-gluconate <=> Pyruvate + D-Glyceraldehyde 3-phosphate. Reaction R05605 (LVD15_01705), as in step 5 of reaction sequence 23.

[Reaction sequence 62 (genes listed for only part of it)]
1) L-Tyrosine <=> 3-(4-Hydroxyphenyl)pyruvate. L-Tyrosine + 2-Oxoglutarate <=> 3-(4-Hydroxyphenyl)pyruvate + L-Glutamate (R00734, EC 2.6.1.1, 2.6.1.9). Catalysed by aspartate aminotransferase: LVD15_10390; histidinol-phosphate aminotransferase: LVD15_10040, hisC.
2) 3-(4-Hydroxyphenyl)pyruvate <=> Homogentisate. 3-(4-Hydroxyphenyl)pyruvate + Oxygen <=> Homogentisate + CO2 (R02521, EC 1.13.11.27). Catalysed by 4-hydroxyphenylpyruvate dioxygenase: hppD (LVD15_16310).
3) Homogentisate <=> 4-Maleylacetoacetate. Homogentisate + Oxygen <=> 4-Maleylacetoacetate (R02519, EC 1.13.11.5). Catalysed by homogentisate 1,2-dioxygenase: LVD15_09280.
4) 4-Maleylacetoacetate <=> 4-Fumarylacetoacetate. Reaction R03181. No gene is listed for this step.
5) 4-Fumarylacetoacetate <=> Acetoacetate + Fumarate. Acetoacetate + Fumarate <=> 4-Fumarylacetoacetate + H2O (R01364, EC 3.7.1.2). Catalysed by fumarylacetoacetase: fahA (LVD15_02110).

[Reaction sequence 63 (genes listed for only part of it)]
1) Pimeloyl-[acyl-carrier protein] <=> 8-Amino-7-oxononanoate. Pimeloyl-[acyl-carrier protein] + L-Alanine <=> 8-Amino-7-oxononanoate + Acyl-carrier protein + CO2 (R10124, EC 2.3.1.47). Catalysed by 8-amino-7-oxononanoate synthase: LVD15_01060.
2) New starting compound: Pimeloyl-CoA <=> 8-Amino-7-oxononanoate. Pimeloyl-CoA + L-Alanine <=> 8-Amino-7-oxononanoate + CoA + CO2 (R03210, EC 2.3.1.47). Catalysed by 8-amino-7-oxononanoate synthase: LVD15_01060.
3) 8-Amino-7-oxononanoate <=> 7,8-Diaminononanoate. Reaction R03231. No gene is listed for this step.
4) 7,8-Diaminononanoate <=> Dethiobiotin. ATP + 7,8-Diaminononanoate + CO2 <=> ADP + Orthophosphate + Dethiobiotin (R03182, EC 6.3.3.3). Catalysed by dethiobiotin synthetase: bioD (LVD15_01065).
5) Dethiobiotin <=> Biotin. Dethiobiotin + Sulfur donor + 2 S-Adenosyl-L-methionine + 2 e- + 2 H+ <=> Biotin + 2 L-Methionine + 2 5'-Deoxyadenosine (R01078, EC 2.8.1.6). Catalysed by biotin synthase: bioB (LVD15_13525).

[Reaction sequence 64]
1) Sulfate <=> Adenylyl sulfate. ATP + Sulfate <=> Diphosphate + Adenylyl sulfate (R00529, EC 2.7.7.4). Catalysed by sulfate adenylyltransferase subunit 1: cysN (LVD15_05825); sulfate adenylyltransferase subunit 2: cysD (LVD15_05830).
2) Adenylyl sulfate <=> 3'-Phosphoadenylyl sulfate. ATP + Adenylyl sulfate <=> ADP + 3'-Phosphoadenylyl sulfate (R00509, EC 2.7.1.25). Catalysed by adenylylsulfate kinase: cysC (LVD15_05835).
3) 3'-Phosphoadenylyl sulfate <=> Sulfite. Thioredoxin + 3'-Phosphoadenylyl sulfate <=> Thioredoxin disulfide + Sulfite + Adenosine 3',5'-bisphosphate (R02021, EC 1.8.4.8). Catalysed by phosphoadenosine phosphosulfate reductase: LVD15_12240, LVD15_25290.
4) Sulfite <=> Hydrogen sulfide. Hydrogen sulfide + 3 NADP+ + 3 H2O <=> Sulfite + 3 NADPH + 3 H+ (R00858, EC 1.8.1.2). Catalysed by sulfite reductase (NADPH) flavoprotein alpha-component: LVD15_24290.

[Reaction sequence 65]
1) 3-Methyl-2-oxobutanoic acid + Acetyl-CoA <=> alpha-Isopropylmalate. alpha-Isopropylmalate + CoA <=> Acetyl-CoA + 3-Methyl-2-oxobutanoic acid + H2O (R01213, EC 2.3.3.13). Catalysed by 2-isopropylmalate synthase: LVD15_12365.
2) alpha-Isopropylmalate => (2R,3S)-3-Isopropylmalate. alpha-Isopropylmalate <=> 2-Isopropylmaleate + H2O (R03968, EC 4.2.1.33). Catalysed by 3-isopropylmalate/(R)-2-methylmalate dehydratase small subunit: leuD (LVD15_12375). Then: (2R,3S)-3-Isopropylmalate <=> 2-Isopropylmaleate + H2O (R04001, EC 4.2.1.33). Catalysed by 3-isopropylmalate/(R)-2-methylmalate dehydratase small subunit: leuD.
3) (2R,3S)-3-Isopropylmalate <=> 4-Methyl-2-oxopentanoate. (2R,3S)-3-Isopropylmalate + NAD+ <=> (2S)-2-Isopropyl-3-oxosuccinate + NADH + H+ (R04426, EC 1.1.1.85). Catalysed by 3-isopropylmalate dehydrogenase: leuB (LVD15_12380). Then: 4-Methyl-2-oxopentanoate + CO2 <=> (2S)-2-Isopropyl-3-oxosuccinate (R01652). Non-enzymatic.

[Reaction sequence 66 (genes listed for only part of it)]
1) UDP <=> dUDP. Reaction R02018 (LVD15_06100, LVD15_24230, LVD15_06095), as in step 7 of reaction sequence 10.
2) dUDP <=> dUTP. Reaction R02331 (LVD15_09900), as in step 8 of reaction sequence 10.
3) dUTP <=> dUMP. Reaction R02100. No gene is listed for this step.
4) dUMP <=> dTMP. dUMP + 5,10-Methylenetetrahydrofolate <=> Dihydrofolate + dTMP (R02101, EC 2.1.1.45). Catalysed by thymidylate synthase: thyA (LVD15_18585).
5) dTMP <=> dTDP. Reaction R02094. No gene is listed for this step.
6) dTDP <=> dTTP. ATP + dTDP <=> ADP + dTTP (R02093, EC 2.7.4.6). Catalysed by nucleoside-diphosphate kinase: LVD15_09900.

[Reaction sequence 67 (genes listed for only part of it)]
1) D-Fructose 6-phosphate <=> D-Glucosamine 6-phosphate. L-Glutamine + D-Fructose 6-phosphate <=> L-Glutamate + D-Glucosamine 6-phosphate (R00768, EC 2.6.1.16). Catalysed by glutamine---fructose-6-phosphate transaminase (isomerizing): glmS (LVD15_05325).
2) D-Glucosamine 6-phosphate <=> alpha-D-Glucosamine 1-phosphate. Reaction R02060. No gene is listed for this step.
3) alpha-D-Glucosamine 1-phosphate <=> N-Acetyl-alpha-D-glucosamine 1-phosphate. Reaction R05332. No gene is listed for this step.
4) N-Acetyl-alpha-D-glucosamine 1-phosphate <=> UDP-N-acetyl-alpha-D-glucosamine. Reaction R00416. No gene is listed for this step.
5) UDP-N-acetyl-alpha-D-glucosamine <=> UDP-N-acetyl-3-(1-carboxyvinyl)-D-glucosamine. Phosphoenolpyruvate + UDP-N-acetyl-alpha-D-glucosamine <=> UDP-N-acetyl-3-(1-carboxyvinyl)-D-glucosamine + Orthophosphate (R00660, EC 2.5.1.7). Catalysed by UDP-N-acetylglucosamine 1-carboxyvinyltransferase: LVD15_05890, murA (LVD15_13380).
6) UDP-N-acetyl-3-(1-carboxyvinyl)-D-glucosamine <=> UDP-N-acetylmuramate. UDP-N-acetylmuramate + NAD+ <=> UDP-N-acetyl-3-(1-carboxyvinyl)-D-glucosamine + NADH + H+ (R03191, EC 1.3.1.98). Catalysed by UDP-N-acetylmuramate dehydrogenase: murB (LVD15_05885), murB (LVD15_19455). Alternatively: UDP-N-acetylmuramate + NADP+ <=> UDP-N-acetyl-3-(1-carboxyvinyl)-D-glucosamine + NADPH + H+ (R03192, EC 1.3.1.98). Catalysed by UDP-N-acetylmuramate dehydrogenase: murB.

[Reaction sequence 68]
1) Chorismate <=> Prephenate (R01715, EC 5.4.99.5). Catalysed by chorismate mutase / prephenate dehydratase: pheA (LVD15_12735).
2) Prephenate <=> 3-(4-Hydroxyphenyl)pyruvate. Prephenate + NAD+ <=> 3-(4-Hydroxyphenyl)pyruvate + CO2 + NADH + H+ (R01728, EC 1.3.1.12). Catalysed by prephenate dehydrogenase: LVD15_25795.
3) 3-(4-Hydroxyphenyl)pyruvate <=> L-Tyrosine. Reaction R00734 (LVD15_10390, LVD15_10040, hisC), as in step 1 of reaction sequence 62.

[Reaction sequence 69 (genes listed for only part of it)]
1) Phosphoenolpyruvate <=> (2R)-O-Phospho-3-sulfolactate. (2R)-O-Phospho-3-sulfolactate <=> Sulfite + Phosphoenolpyruvate (R07476, EC 4.4.1.19). Catalysed by phosphosulfolactate synthase: LVD15_02445.
2) (2R)-O-Phospho-3-sulfolactate <=> (2R)-3-Sulfolactate. (2R)-O-Phospho-3-sulfolactate + H2O <=> (2R)-3-Sulfolactate + Orthophosphate (R05789, EC 3.1.3.71). Catalysed by 2-phosphosulfolactate phosphatase: LVD15_12845.
3) (2R)-3-Sulfolactate <=> 3-Sulfopyruvate. (2R)-3-Sulfolactate + NAD+ <=> 3-Sulfopyruvate + NADH + H+ (R07136, EC 1.1.1.337, 1.1.1.37). Catalysed by malate dehydrogenase: mdh; L-2-hydroxycarboxylate dehydrogenase (NAD+): LVD15_12685.
4) 3-Sulfopyruvate <=> Sulfoacetaldehyde. Reaction R05774. No gene is listed for this step.
5) Sulfoacetaldehyde <=> Coenzyme M. Reaction R09153. No gene is listed for this step.

[Reaction sequence 70 (genes listed for only part of it)]
1) L-Methionine <=> S-Adenosyl-L-methionine. Orthophosphate + Diphosphate + S-Adenosyl-L-methionine <=> ATP + L-Methionine + H2O (R00177, EC 2.5.1.6). Catalysed by S-adenosylmethionine synthetase: metK (LVD15_06775).
2) S-Adenosyl-L-methionine <=> S-Adenosyl-L-homocysteine. Reaction R04858. No gene is listed for this step.
3) S-Adenosyl-L-homocysteine <=> L-Homocysteine. S-Adenosyl-L-homocysteine + H2O <=> Adenosine + L-Homocysteine (R00192, EC 3.13.2.1). Catalysed by adenosylhomocysteinase: ahcY (LVD15_13245).
4) L-Serine + L-Homocysteine <=> L-Cystathionine. L-Serine + L-Homocysteine <=> L-Cystathionine + H2O (R01290, EC 4.2.1.22). Catalysed by cystathionine beta-synthase: LVD15_14295.

[Reaction sequence 71 (genes listed for only part of it)]
1) Tetrahydrofolate <=> 5,10-Methylenetetrahydrofolate. Reaction R00945. No gene is listed for this step.
2) 5,10-Methylenetetrahydrofolate <=> 5,10-Methenyltetrahydrofolate. 5,10-Methylenetetrahydrofolate + NADP+ <=> 5,10-Methenyltetrahydrofolate + NADPH (R01220, EC 1.5.1.5). Catalysed by methylenetetrahydrofolate dehydrogenase (NADP+) / methenyltetrahydrofolate cyclohydrolase: LVD15_01280.
3) 5,10-Methenyltetrahydrofolate <=> 10-Formyltetrahydrofolate. 5,10-Methenyltetrahydrofolate + H2O <=> 10-Formyltetrahydrofolate + H+ (R01655, EC 3.5.4.9). Catalysed by methylenetetrahydrofolate dehydrogenase (NADP+) / methenyltetrahydrofolate cyclohydrolase: LVD15_01280.
4) 10-Formyltetrahydrofolate <=> Tetrahydrofolate. Tetrahydrofolate + Formate + ATP <=> ADP + Orthophosphate + 10-Formyltetrahydrofolate (R00943, EC 6.3.4.3). Catalysed by formate--tetrahydrofolate ligase: LVD15_14480.

[Reaction sequence 72]
1) Propanoyl-CoA <=> (S)-Methylmalonyl-CoA. ATP + Propanoyl-CoA + HCO3- <=> ADP + Orthophosphate + (S)-Methylmalonyl-CoA (R01859, EC 6.4.1.3). Catalysed by propionyl-CoA carboxylase beta subunit: LVD15_12695.
2) (S)-Methylmalonyl-CoA <=> (R)-Methylmalonyl-CoA. (R)-Methylmalonyl-CoA <=> (S)-Methylmalonyl-CoA (R02765, EC 5.1.99.1). Catalysed by methylmalonyl-CoA/ethylmalonyl-CoA epimerase: mce (LVD15_01340).
3) (R)-Methylmalonyl-CoA <=> Succinyl-CoA (R00833, EC 5.4.99.2). Catalysed by methylmalonyl-CoA mutase: scpA (LVD15_13325), LVD15_13330.

[Reaction sequence 73 (genes listed for only part of it)]
1) 3-Phospho-D-glycerate <=> 3-Phosphonooxypyruvate. 3-Phospho-D-glycerate + NAD+ <=> 3-Phosphonooxypyruvate + NADH + H+ (R01513, EC 1.1.1.95). Catalysed by D-3-phosphoglycerate dehydrogenase / 2-oxoglutarate reductase: LVD15_13460, serA (LVD15_19795).
2) 3-Phosphonooxypyruvate <=> O-Phospho-L-serine. O-Phospho-L-serine + 2-Oxoglutarate <=> 3-Phosphonooxypyruvate + L-Glutamate (R04173, EC 2.6.1.52). Catalysed by phosphoserine aminotransferase: LVD15_20250.
3) O-Phospho-L-serine <=> L-Serine. Reaction R00582. No gene is listed for this step.

[Reaction sequence 74 (genes listed for only part of it)]
1) L-Arginine <=> Agmatine. Reaction R00566. No gene is listed for this step.
2) Agmatine <=> Putrescine. Agmatine + H2O <=> Putrescine + Urea (R01157, EC 3.5.3.11). Catalysed by agmatinase: LVD15_16675.
3) New starting compound: S-Adenosyl-L-methionine <=> S-Adenosylmethioninamine. Reaction R00178. No gene is listed for this step.
4) S-Adenosylmethioninamine + Putrescine <=> Spermidine. S-Adenosylmethioninamine + Putrescine <=> 5'-Methylthioadenosine + Spermidine (R01920, EC 2.5.1.16). Catalysed by spermidine synthase: LVD15_00500.

[Reaction sequence 75 (genes listed for only part of it)]
1) Hydroxyproline <=> cis-4-Hydroxy-D-proline. Reaction R03296. No gene is listed for this step.
2) cis-4-Hydroxy-D-proline <=> 1-Pyrroline-4-hydroxy-2-carboxylate. Reaction R11428. No gene is listed for this step.
3) 1-Pyrroline-4-hydroxy-2-carboxylate <=> 2,5-Dioxopentanoate. 1-Pyrroline-4-hydroxy-2-carboxylate + H2O <=> 2,5-Dioxopentanoate + Ammonia (R02280, EC 3.5.4.22). Catalysed by 1-pyrroline-4-hydroxy-2-carboxylate deaminase: LVD15_23270.
4) 2,5-Dioxopentanoate <=> 2-Oxoglutarate. 2,5-Dioxopentanoate + NADP+ + H2O <=> 2-Oxoglutarate + NADPH + H+ (R00264, EC 1.2.1.26). Catalysed by 2,5-dioxopentanoate dehydrogenase: LVD15_23275.

[Reaction sequence 76 (genes listed for only part of it)]
1) Sedoheptulose 7-phosphate <=> D-glycero-alpha-D-manno-Heptose 7-phosphate (R09769, EC 5.3.1.28). Catalysed by D-sedoheptulose 7-phosphate isomerase: lpcA.
2) D-glycero-alpha-D-manno-Heptose 7-phosphate <=> D-glycero-alpha-D-manno-Heptose 1,7-bisphosphate. Reaction R09770. No gene is listed for this step.
3) D-glycero-alpha-D-manno-Heptose 1,7-bisphosphate <=> D-glycero-alpha-D-manno-Heptose 1-phosphate. D-glycero-alpha-D-manno-Heptose 1,7-bisphosphate + H2O <=> D-glycero-alpha-D-manno-Heptose 1-phosphate + Orthophosphate (R09771, EC 3.1.3.83). Catalysed by D-glycero-D-manno-heptose 1,7-bisphosphate phosphatase: LVD15_14160.
4) D-glycero-alpha-D-manno-Heptose 1-phosphate <=> GDP-D-glycero-alpha-D-manno-heptose. Reaction R09772. No gene is listed for this step.

[Reaction sequence 77 (genes listed for only part of it)]
1) Lycopene <=> gamma-Carotene. Reaction R05341. No gene is listed for this step.
2) gamma-Carotene <=> beta-Carotene. Reaction R03824. No gene is listed for this step.
3) beta-Carotene => beta-Cryptoxanthin. beta-Carotene + 2 Reduced ferredoxin + H+ + Oxygen <=> beta-Cryptoxanthin + 2 Oxidized ferredoxin + H2O (R07558, EC 1.14.15.24). Catalysed by beta-carotene 3-hydroxylase: LVD15_25370.
4) beta-Cryptoxanthin => Zeaxanthin. beta-Cryptoxanthin + 2 Reduced ferredoxin + H+ + Oxygen <=> Zeaxanthin + 2 Oxidized ferredoxin + H2O (R07559, EC 1.14.15.24). Catalysed by beta-carotene 3-hydroxylase: LVD15_25370.

[Further reactions]
- 3-Hydroxypropionyl-CoA <=> Propenoyl-CoA. 3-Hydroxypropionyl-CoA <=> Propenoyl-CoA + H2O (R03045, EC 4.2.1.17). Catalysed by enoyl-CoA hydratase: LVD15_13070.
- 2-Hydroxymuconate semialdehyde <=> 2-Hydroxymuconate. 2-Hydroxymuconate semialdehyde + NAD+ + H2O <=> 2-Hydroxymuconate + NADH + H+ (R02762, EC 1.2.1.85). Catalysed by aminomuconate-semialdehyde/2-hydroxymuconate-6-semialdehyde dehydrogenase: LVD15_09895.
- 2-Hydroxymuconate <=> gamma-Oxalocrotonate (R03966, EC 5.3.2.6). Catalysed by 4-oxalocrotonate tautomerase: LVD15_03540.
- 2-Hydroxy-5-methyl-cis,cis-muconic semialdehyde <=> 2-Hydroxy-5-methyl-cis,cis-muconate. 2-Hydroxy-5-methyl-cis,cis-muconic semialdehyde + NAD+ + H2O <=> 2-Hydroxy-5-methyl-cis,cis-muconate + NADH + H+ (R05353, EC 1.2.1.85). Catalysed by aminomuconate-semialdehyde/2-hydroxymuconate-6-semialdehyde dehydrogenase: LVD15_09895.
- 2-Hydroxy-5-methyl-cis,cis-muconate <=> 2-Oxo-5-methyl-cis-muconate (R05389, EC 5.3.2.6). Catalysed by 4-oxalocrotonate tautomerase: LVD15_03540.
- 3-Oxo-OPC8-CoA <=> OPC6-CoA. OPC6-CoA + Acetyl-CoA <=> CoA + 3-Oxo-OPC8-CoA (R07891, EC 2.3.1.16). Catalysed by acetyl-CoA acyltransferase: LVD15_06720, LVD15_17050.
- 3-Oxo-OPC6-CoA <=> OPC4-CoA. OPC4-CoA + Acetyl-CoA <=> CoA + 3-Oxo-OPC6-CoA (R07895, EC 2.3.1.16). Catalysed by acetyl-CoA acyltransferase: LVD15_06720, LVD15_17050.
- 3-Oxo-OPC4-CoA <=> (+)-7-Isojasmonic acid CoA. (+)-7-Isojasmonic acid CoA + Acetyl-CoA <=> CoA + 3-Oxo-OPC4-CoA (R07899, EC 2.3.1.16). Catalysed by acetyl-CoA acyltransferase: LVD15_06720, LVD15_17050.
- (2S)-Ethylmalonyl-CoA <=> (2R)-Ethylmalonyl-CoA (R09979, EC 5.1.99.1). Catalysed by methylmalonyl-CoA/ethylmalonyl-CoA epimerase: mce.
- 2-Oxoglutarate <=> L-Glutamate. L-Glutamate + NADP+ + H2O <=> 2-Oxoglutarate + Ammonia + NADPH + H+ (R00248, EC 1.4.1.13, 1.4.1.3, 1.4.1.4). Catalysed by glutamate dehydrogenase (NAD(P)+): LVD15_05980; glutamate dehydrogenase (NADP+): gdhA (LVD15_08370); glutamate synthase (NADPH) large chain: gltB (LVD15_09390); glutamate synthase (NADPH) small chain: LVD15_09385.
- D-Erythrose 4-phosphate + Glycerone phosphate <=> Sedoheptulose 1,7-bisphosphate. Sedoheptulose 1,7-bisphosphate <=> Glycerone phosphate + D-Erythrose 4-phosphate (R01829, EC 4.1.2.13). Catalysed by fructose-bisphosphate aldolase, class II: fbaA.
- 15-cis-Phytoene <=> all-trans-Phytofluene. 15-cis-Phytoene + Acceptor <=> all-trans-Phytofluene + Reduced acceptor (R09692, EC 1.3.99.28, 1.3.99.29, 1.3.99.31). Catalysed by phytoene desaturase: crtI (LVD15_25340).
- all-trans-Phytofluene <=> all-trans-zeta-Carotene. all-trans-Phytofluene + Acceptor <=> all-trans-zeta-Carotene + Reduced acceptor (R04787, EC 1.3.99.28, 1.3.99.29, 1.3.99.31). Catalysed by phytoene desaturase: crtI.
- all-trans-zeta-Carotene <=> all-trans-Neurosporene. all-trans-zeta-Carotene + Reduced acceptor + Oxygen <=> all-trans-Neurosporene + 2 H2O + Acceptor (R04798, EC 1.3.99.26, 1.3.99.28, 1.3.99.31). Catalysed by phytoene desaturase: crtI.
- all-trans-Neurosporene <=> Lycopene. all-trans-Neurosporene + Reduced acceptor + Oxygen <=> Lycopene + Acceptor + 2 H2O (R04800, EC 1.3.99.26, 1.3.99.31). Catalysed by phytoene desaturase: crtI.
- 5-Oxopentanoate <=> Glutarate. 5-Oxopentanoate + NAD+ + H2O <=> Glutarate + NADH + H+ (R02401, EC 1.2.1.20). Catalysed by succinate-semialdehyde dehydrogenase / glutarate-semialdehyde dehydrogenase: LVD15_24420, LVD15_24715.
- Glutaryl-CoA <=> Crotonoyl-CoA. Glutaryl-CoA + Electron-transferring flavoprotein <=> Crotonoyl-CoA + Reduced electron-transferring flavoprotein + CO2 (R02488, EC 1.3.8.6). Catalysed by glutaryl-CoA dehydrogenase: LVD15_23780.
- L-2-Aminoadipate 6-semialdehyde <=> L-2-Aminoadipate (R13037). Catalysed by L-aminoadipate-semialdehyde dehydrogenase: LVD15_02485.
- Hydroxypyruvate <=> D-Glycerate. D-Glycerate + NAD+ <=> Hydroxypyruvate + NADH + H+ (R01388, EC 1.1.1.26, 1.1.1.29). Catalysed by glyoxylate reductase: LVD15_21095; glycerate dehydrogenase: LVD15_07530.

Name of this pathway: Metabolic pathways - Fulvivirga maritima
KEGG pathway fmm01100
